Purine and Pyrimidine Biosynthesis in an organism or community that the file does not name
Subsystem of rsol (cdanielmachado/carveme), a genome-scale metabolic model of an organism or community that the file does not name. It holds 23 reactions and 22 genes.
The model file names no subsystems; reactions are grouped by the subsystem or pathway that their identifiers have in BiGG, VMH, KEGG or MetaCyc, so a group may be only a fragment of its pathway.

1. Adenylosuccinate synthase, EC 6.3.4.4
   L-Aspartate + GTP + IMP => N6-(1,2-Dicarboxyethyl)-AMP + GDP + 2 H+ + Phosphate  (cytosol)
   Genes: WP_011001175.1

2. Adenylsuccinate lyase, EC 4.3.2.2
   N6-(1,2-Dicarboxyethyl)-AMP <=> AMP + Fumarate  (cytosol)
   Genes: WP_011002627.1

3. Adenylosuccinate lyase, EC 4.3.2.2
   (S)-2-[5-Amino-1-(5-phospho-D-ribosyl)imidazole-4-carboxamido]succinate <=> 5-Amino-1-(5-Phospho-D-ribosyl)imidazole-4-carboxamide + Fumarate  (cytosol)
   Genes: WP_011002627.1

4. Phosphoribosylaminoimidazolecarboxamide formyltransferase, EC 2.1.2.3
   10-Formyltetrahydrofolate + 5-Amino-1-(5-Phospho-D-ribosyl)imidazole-4-carboxamide <=> 5-Formamido-1-(5-phospho-D-ribosyl)imidazole-4-carboxamide + 5,6,7,8-Tetrahydrofolate  (cytosol)
   Genes: WP_011000463.1

5. IMP cyclohydrolase, EC 3.5.4.10
   H2O + IMP <=> 5-Formamido-1-(5-phospho-D-ribosyl)imidazole-4-carboxamide  (cytosol)
   Genes: WP_011000463.1

6. Phosphoribosylglycinamide formyltransferase, EC 2.1.2.2
   10-Formyltetrahydrofolate + N1-(5-Phospho-D-ribosyl)glycinamide <=> N2-Formyl-N1-(5-phospho-D-ribosyl)glycinamide + H+ + 5,6,7,8-Tetrahydrofolate  (cytosol)
   Genes: WP_011002371.1

7. Phosphoribosylformylglycinamidine synthase, EC 6.3.5.3
   ATP + N2-Formyl-N1-(5-phospho-D-ribosyl)glycinamide + L-Glutamine + H2O => ADP + 2-(Formamido)-N1-(5-phospho-D-ribosyl)acetamidine + L-Glutamate + H+ + Phosphate  (cytosol)
   Genes: WP_011001661.1

8. Phosphoribosylaminoimidazole synthase, EC 6.3.3.1
   ATP + 2-(Formamido)-N1-(5-phospho-D-ribosyl)acetamidine => ADP + 5-amino-1-(5-phospho-D-ribosyl)imidazole + 2 H+ + Phosphate  (cytosol)
   Genes: WP_011002533.1

9. Aspartate carbamoyltransferase, EC 2.1.3.2
   L-Aspartate + Carbamoyl phosphate => N-Carbamoyl-L-aspartate + H+ + Phosphate  (cytosol)
   Genes: WP_011000633.1

10. Dihydroorotase, EC 3.5.2.3
   (S)-Dihydroorotate + H2O <=> N-Carbamoyl-L-aspartate + H+  (cytosol)
   Genes: WP_011000448.1 or WP_011000634.1

11. CTP synthase (glutamine), EC 6.3.4.2
   ATP + L-Glutamine + H2O + UTP => ADP + CTP + L-Glutamate + 2 H+ + Phosphate  (cytosol)
   Genes: WP_011001076.1

12. Dihydoorotic acid dehydrogenase (quinone8)
   (S)-Dihydroorotate + Ubiquinone-8 => Orotate + Ubiquinol-8  (cytosol)
   Genes: WP_011001561.1

13. Orotate phosphoribosyltransferase, EC 2.4.2.10
   Orotidine 5'-phosphate + Diphosphate <=> Orotate + 5-Phospho-alpha-D-ribose 1-diphosphate  (cytosol)
   Genes: WP_016722549.1

14. Glutamine phosphoribosyldiphosphate amidotransferase, EC 2.4.2.14
   L-Glutamine + H2O + 5-Phospho-alpha-D-ribose 1-diphosphate => L-Glutamate + Diphosphate + 5-Phospho-beta-D-ribosylamine  (cytosol)
   Genes: WP_011001912.1

15. Phosphoribosylglycinamide synthase, EC 6.3.4.13
   ATP + Glycine + 5-Phospho-beta-D-ribosylamine <=> ADP + N1-(5-Phospho-D-ribosyl)glycinamide + H+ + Phosphate  (cytosol)
   Genes: WP_011002119.1

16. Dihydroorotic acid (menaquinone-8)
   (S)-Dihydroorotate + Menaquinone 8 => Menaquinol 8 + Orotate  (cytosol)
   Genes: WP_011001561.1

17. Dihydoorotic acid dehydrogenase  irreversible, EC 1.3.99.11
   (S)-Dihydroorotate + O2 => Hydrogen peroxide + Orotate  (cytosol)
   Genes: WP_011001561.1

18. IMP dehydrogenase, EC 1.1.1.205
   H2O + IMP + NAD+ => H+ + NADH + Xanthosine 5'-phosphate  (cytosol)
   Genes: WP_003264280.1 or WP_011000097.1 or WP_011001378.1

19. GMP synthase, EC 6.3.5.2
   ATP + Ammonium + Xanthosine 5'-phosphate => AMP + GMP + 2 H+ + Diphosphate  (cytosol)
   Genes: WP_011001108.1

20. Guanylate kinase  GMPdATP, EC 2.7.4.8
   DATP + GMP <=> DADP + GDP  (cytosol)

21. GMP synthase, EC 6.3.5.2
   ATP + L-Glutamine + H2O + Xanthosine 5'-phosphate => AMP + L-Glutamate + GMP + 2 H+ + Diphosphate  (cytosol)
   Genes: WP_011001108.1 or WP_043876584.1

22. Orotidine-5'-phosphate decarboxylase, EC 4.1.1.23
   H+ + Orotidine 5'-phosphate => CO2 + UMP  (cytosol)
   Genes: WP_028860983.1

23. Phosphoribosylaminoimidazolesuccinocarboxamide synthase, EC 6.3.2.6
   5-amino-1-(5-phospho-D-ribosyl)imidazole-4-carboxylate + L-Aspartate + ATP => (S)-2-[5-Amino-1-(5-phospho-D-ribosyl)imidazole-4-carboxamido]succinate + ADP + H+ + Phosphate  (cytosol)
   Genes: WP_011002299.1 or WP_021155814.1